Pathway: Carbon metabolism - Arthrobacter sp. QXT-31
KEGG pathway arq01200
Organism: Arthrobacter sp. QXT-31 (Prokaryotes > Bacteria > Actinomycetota > Arthrobacter)
Derived from the reference map by orthology, which does not show that the pathway is active here.
Class: Pathway map

Carbon metabolism is the most basic aspect of life. This map presents an overall view of central carbon metabolism, where the number of carbons is shown for each compound denoted by a circle, excluding a cofactor (CoA, CoM, THF, or THMPT) that is replaced by an asterisk. The map contains carbon utilization pathways of glycolysis (map00010), pentose phosphate pathway (map00030), and citrate cycle (map00020), and six known carbon fixation pathways (map00710 and map00720) as well as some pathways of methane metabolism (map00680). The six carbon fixation pathways are: (1) reductive pentose phosphate cycle (Calvin cycle) in plants and cyanobacteria that perform oxygenic photosynthesis, (2) reductive citrate cycle in photosynthetic green sulfur bacteria and some chemolithoautotrophs, (3) 3-hydroxypropionate bi-cycle in photosynthetic green nonsulfur bacteria, two variants of 4-hydroxybutyrate pathways in Crenarchaeota called (4) hydroxypropionate-hydroxybutyrate cycle and (5) dicarboxylate-hydroxybutyrate cycle, and (6) reductive acetyl-CoA pathway in methanogenic bacteria.

## Pentose phosphate pathway (Pentose phosphate cycle) (module M00004, complete in this genome)
(1) beta-D-Glucose 6-phosphate => D-Glucono-1,5-lactone 6-phosphate. beta-D-Glucose 6-phosphate + NADP+ <=> D-Glucono-1,5-lactone 6-phosphate + NADPH + H+ (R02736, EC 1.1.1.363, 1.1.1.49). Catalysed by glucose-6-phosphate 1-dehydrogenase: BWQ92_09765, BWQ92_19075. Alternatively: beta-D-Glucose 6-phosphate + NAD+ <=> D-Glucono-1,5-lactone 6-phosphate + NADH + H+ (R10907, EC 1.1.1.363). Catalysed by glucose-6-phosphate 1-dehydrogenase: BWQ92_09765, BWQ92_19075.
(2) D-Glucono-1,5-lactone 6-phosphate => 6-Phospho-D-gluconate. D-Glucono-1,5-lactone 6-phosphate + H2O <=> 6-Phospho-D-gluconate (R02035, EC 3.1.1.31). Catalysed by 6-phosphogluconolactonase: BWQ92_21825.
(3) 6-Phospho-D-gluconate => D-Ribulose 5-phosphate. 6-Phospho-D-gluconate + NADP+ <=> D-Ribulose 5-phosphate + CO2 + NADPH + H+ (R01528, EC 1.1.1.44). Catalysed by 6-phosphogluconate dehydrogenase: BWQ92_10360, BWQ92_19640. Alternatively: 6-Phospho-D-gluconate + NAD+ <=> D-Ribulose 5-phosphate + CO2 + NADH + H+ (R10221, EC 1.1.1.343). Catalysed by 6-phosphogluconate dehydrogenase: BWQ92_10360, BWQ92_19640.
(4) D-Ribulose 5-phosphate <=> D-Xylulose 5-phosphate (R01529, EC 5.1.3.1). Catalysed by ribulose-phosphate 3-epimerase: BWQ92_01565, BWQ92_09705.
(5) From the product of step 3: D-Ribulose 5-phosphate <=> D-Ribose 5-phosphate. D-Ribose 5-phosphate <=> D-Ribulose 5-phosphate (R01056, EC 5.3.1.6). Catalysed by ribose 5-phosphate isomerase B: BWQ92_05655, BWQ92_06615, BWQ92_09690, BWQ92_09700, BWQ92_11390, BWQ92_12025, BWQ92_14550, BWQ92_19820.
(6) D-Ribose 5-phosphate + D-Xylulose 5-phosphate <=> Sedoheptulose 7-phosphate + D-Glyceraldehyde 3-phosphate. Sedoheptulose 7-phosphate + D-Glyceraldehyde 3-phosphate <=> D-Ribose 5-phosphate + D-Xylulose 5-phosphate (R01641, EC 2.2.1.1). Catalysed by transketolase: BWQ92_09715, BWQ92_11360, BWQ92_11365, BWQ92_21800.
(7) Sedoheptulose 7-phosphate + D-Glyceraldehyde 3-phosphate <=> D-Erythrose 4-phosphate + D-Fructose 6-phosphate (R08575, EC 2.2.1.2). Catalysed by transaldolase: BWQ92_09710, BWQ92_21805.
(8) D-Erythrose 4-phosphate + D-Xylulose 5-phosphate <=> D-Fructose 6-phosphate + D-Glyceraldehyde 3-phosphate. D-Fructose 6-phosphate + D-Glyceraldehyde 3-phosphate <=> D-Erythrose 4-phosphate + D-Xylulose 5-phosphate (R01067, EC 2.2.1.1). Catalysed by transketolase: BWQ92_09715, BWQ92_11360, BWQ92_11365, BWQ92_21800.
(9) D-Fructose 6-phosphate <=> alpha-D-Glucose 6-phosphate. alpha-D-Glucose 6-phosphate <=> D-Fructose 6-phosphate (R13199, EC 5.3.1.9). Catalysed by glucose-6-phosphate isomerase: BWQ92_21810.
(10) alpha-D-Glucose 6-phosphate <=> beta-D-Glucose 6-phosphate (R02739, EC 5.3.1.9). Catalysed by glucose-6-phosphate isomerase: BWQ92_21810.

## Citrate cycle (TCA cycle, Krebs cycle) (module M00009, complete in this genome)
(1) Acetyl-CoA + Oxaloacetate <=> Citrate. Citrate + CoA <=> Acetyl-CoA + H2O + Oxaloacetate (R00351, EC 2.3.3.1, 2.3.3.5). Catalysed by citrate synthase: BWQ92_17340; 2-methylcitrate synthase: BWQ92_00090, BWQ92_02395.
(2) Citrate => Isocitrate. Citrate <=> cis-Aconitate + H2O (R01325, EC 4.2.1.3). Catalysed by aconitate hydratase A / 2-methylisocitrate dehydratase: acnA (BWQ92_01740), BWQ92_06570. Then: Isocitrate <=> cis-Aconitate + H2O (R01900, EC 4.2.1.3). Catalysed by aconitate hydratase A / 2-methylisocitrate dehydratase: acnA, BWQ92_06570. Alternatively: Citrate <=> Isocitrate (R01324, EC 4.2.1.3). Catalysed by aconitate hydratase A / 2-methylisocitrate dehydratase: acnA, BWQ92_06570.
(3) Isocitrate => 2-Oxoglutarate. Isocitrate + NADP+ <=> Oxalosuccinate + NADPH + H+ (R01899, EC 1.1.1.42). Catalysed by isocitrate dehydrogenase: BWQ92_04310, BWQ92_06565. Then: Oxalosuccinate <=> 2-Oxoglutarate + CO2 (R00268, EC 1.1.1.42). Catalysed by isocitrate dehydrogenase: BWQ92_04310, BWQ92_06565. Alternatively: Isocitrate + NADP+ <=> 2-Oxoglutarate + CO2 + NADPH + H+ (R00267, EC 1.1.1.42). Catalysed by isocitrate dehydrogenase: BWQ92_04310, BWQ92_06565.
(4) 2-Oxoglutarate + Enzyme N6-(lipoyl)lysine => [Dihydrolipoyllysine-residue succinyltransferase] S-succinyldihydrolipoyllysine. 2-Oxoglutarate + Thiamin diphosphate <=> 3-Carboxy-1-hydroxypropyl-ThPP + CO2 (R00621, EC 1.2.4.2). Catalysed by multifunctional 2-oxoglutarate metabolism enzyme: kgd (BWQ92_18295). Then: 3-Carboxy-1-hydroxypropyl-ThPP + Enzyme N6-(lipoyl)lysine <=> [Dihydrolipoyllysine-residue succinyltransferase] S-succinyldihydrolipoyllysine + Thiamin diphosphate (R03316, EC 1.2.4.2). Catalysed by multifunctional 2-oxoglutarate metabolism enzyme: kgd. Alternatively: 2-Oxoglutarate + Enzyme N6-(lipoyl)lysine <=> [Dihydrolipoyllysine-residue succinyltransferase] S-succinyldihydrolipoyllysine + CO2 (R01700, EC 1.2.4.2). Catalysed by multifunctional 2-oxoglutarate metabolism enzyme: kgd.
(5) [Dihydrolipoyllysine-residue succinyltransferase] S-succinyldihydrolipoyllysine => Succinyl-CoA + Enzyme N6-(dihydrolipoyl)lysine. Succinyl-CoA + Enzyme N6-(dihydrolipoyl)lysine <=> CoA + [Dihydrolipoyllysine-residue succinyltransferase] S-succinyldihydrolipoyllysine (R02570, EC 2.3.1.61). Catalysed by multifunctional 2-oxoglutarate metabolism enzyme: kgd.
(6) Enzyme N6-(dihydrolipoyl)lysine => Enzyme N6-(lipoyl)lysine. Enzyme N6-(dihydrolipoyl)lysine + NAD+ <=> Enzyme N6-(lipoyl)lysine + NADH + H+ (R07618, EC 1.8.1.4). Catalysed by dihydrolipoyl dehydrogenase: BWQ92_00945, BWQ92_01920.
(7) Succinyl-CoA <=> Succinate. ATP + Succinate + CoA <=> ADP + Orthophosphate + Succinyl-CoA (R00405, EC 6.2.1.5). Catalysed by succinyl-CoA synthetase alpha subunit: BWQ92_05910; succinyl-CoA synthetase beta subunit: BWQ92_05915.
(8) Succinate <=> Fumarate. Quinone + Succinate <=> Hydroquinone + Fumarate (R02164, EC 1.3.5.1). Catalysed by succinate dehydrogenase flavoprotein subunit: BWQ92_04125; succinate dehydrogenase iron-sulfur subunit: BWQ92_04130; succinate dehydrogenase cytochrome b subunit: BWQ92_04115; succinate dehydrogenase membrane anchor subunit: BWQ92_04120.
(9) Fumarate <=> (S)-Malate. (S)-Malate <=> Fumarate + H2O (R01082, EC 4.2.1.2). Catalysed by fumarate hydratase, class II: aspA (BWQ92_03900).
(10) (S)-Malate => Oxaloacetate. (S)-Malate + Quinone <=> Oxaloacetate + Hydroquinone (R00361, EC 1.1.5.4). Catalysed by malate dehydrogenase (quinone): BWQ92_18760.

## Glycolysis, core module involving three-carbon compounds (module M00002, complete in this genome)
(1) Glycerone phosphate <=> D-Glyceraldehyde 3-phosphate. D-Glyceraldehyde 3-phosphate <=> Glycerone phosphate (R01015, EC 5.3.1.1). Catalysed by triosephosphate isomerase (TIM): BWQ92_21840.
(2) D-Glyceraldehyde 3-phosphate <=> 3-Phospho-D-glyceroyl phosphate. D-Glyceraldehyde 3-phosphate + Orthophosphate + NAD+ <=> 3-Phospho-D-glyceroyl phosphate + NADH + H+ (R01061, EC 1.2.1.12). Catalysed by glyceraldehyde 3-phosphate dehydrogenase (phosphorylating): BWQ92_09830, BWQ92_19695, BWQ92_21850.
(3) 3-Phospho-D-glyceroyl phosphate <=> 3-Phospho-D-glycerate. ATP + 3-Phospho-D-glycerate <=> ADP + 3-Phospho-D-glyceroyl phosphate (R01512, EC 2.7.2.3). Catalysed by phosphoglycerate kinase: BWQ92_21845.
(4) 3-Phospho-D-glycerate <=> 2-Phospho-D-glycerate. 2-Phospho-D-glycerate <=> 3-Phospho-D-glycerate (R01518, EC 5.4.2.11). Catalysed by 2,3-bisphosphoglycerate-dependent phosphoglycerate mutase: BWQ92_06780.
(5) 2-Phospho-D-glycerate <=> Phosphoenolpyruvate. 2-Phospho-D-glycerate <=> Phosphoenolpyruvate + H2O (R00658, EC 4.2.1.11). Catalysed by enolase 1/2/3: BWQ92_04070.
(6) Phosphoenolpyruvate => Pyruvate. ATP + Pyruvate <=> ADP + Phosphoenolpyruvate (R00200, EC 2.7.1.40). Catalysed by pyruvate kinase: BWQ92_01455.

## Methylcitrate cycle (module M00982, complete in this genome)
(1) Oxaloacetate + Propanoyl-CoA <=> 2-Methylcitrate. 2-Methylcitrate + CoA <=> Propanoyl-CoA + Oxaloacetate + H2O (R00931, EC 2.3.3.5). Catalysed by 2-methylcitrate synthase: BWQ92_00090, BWQ92_02395.
(2) 2-Methylcitrate => 2-Methyl-trans-aconitate. Reaction R11263. No gene is listed for this step.
(3) 2-Methyl-trans-aconitate <=> (Z)-But-2-ene-1,2,3-tricarboxylate (R11264, EC 5.3.3.-). Catalysed by 2-methylaconitate isomerase: BWQ92_05255.
* Alternative to steps 2-3: 2-Methylcitrate => (Z)-But-2-ene-1,2,3-tricarboxylate. 2-Methylcitrate <=> (Z)-But-2-ene-1,2,3-tricarboxylate + H2O (R04424, EC 4.2.1.79). Catalysed by 2-methylcitrate dehydratase: BWQ92_02385.
(4) (Z)-But-2-ene-1,2,3-tricarboxylate <=> (2S,3R)-3-Hydroxybutane-1,2,3-tricarboxylate. (2S,3R)-3-Hydroxybutane-1,2,3-tricarboxylate <=> (Z)-But-2-ene-1,2,3-tricarboxylate + H2O (R04425, EC 4.2.1.99). Catalysed by aconitate hydratase A / 2-methylisocitrate dehydratase: acnA, BWQ92_06570.
(5) (2S,3R)-3-Hydroxybutane-1,2,3-tricarboxylate <=> Succinate. (2S,3R)-3-Hydroxybutane-1,2,3-tricarboxylate <=> Pyruvate + Succinate (R00409, EC 4.1.3.30). Catalysed by isocitrate/methylisocitrate lyase: BWQ92_07305; methylisocitrate lyase: BWQ92_00085, BWQ92_02390.
(6) Succinate <=> Fumarate. Reaction R02164 (BWQ92_04125, BWQ92_04130, BWQ92_04115, BWQ92_04120), as in step 8 of module M00009.
(7) Fumarate <=> (S)-Malate. Reaction R01082 (aspA), as in step 9 of module M00009.
(8) (S)-Malate => Oxaloacetate. Reaction R00361 (BWQ92_18760), as in step 10 of module M00009.

## Glycine cleavage system (module M00621, complete in this genome)
(1) Glycine + Lipoylprotein <=> [Protein]-S8-aminomethyldihydrolipoyllysine + CO2 (R03425, EC 1.4.4.2). Catalysed by glycine cleavage system P protein (glycine dehydrogenase): BWQ92_06175, BWQ92_09260.
(2) [Protein]-S8-aminomethyldihydrolipoyllysine + Tetrahydrofolate <=> Dihydrolipoylprotein + 5,10-Methylenetetrahydrofolate + Ammonia (R04125, EC 2.1.2.10). Catalysed by glycine cleavage system T protein (aminomethyltransferase): BWQ92_06170, BWQ92_09265.
(3) Dihydrolipoylprotein => Lipoylprotein. Dihydrolipoylprotein + NAD+ <=> Lipoylprotein + NADH + H+ (R03815, EC 1.8.1.4). Catalysed by dihydrolipoyl dehydrogenase: BWQ92_00945, BWQ92_01920.
(4) From the substrate of step 2: Glycine + Tetrahydrofolate => Ammonia + 5,10-Methylenetetrahydrofolate. Glycine + Tetrahydrofolate + NAD+ <=> 5,10-Methylenetetrahydrofolate + Ammonia + CO2 + NADH + H+ (R01221, EC 1.4.1.27). Catalysed by glycine cleavage system P protein (glycine dehydrogenase): BWQ92_06175, BWQ92_09260; dihydrolipoyl dehydrogenase: BWQ92_00945, BWQ92_01920; glycine cleavage system T protein (aminomethyltransferase): BWQ92_06170, BWQ92_09265; glycine cleavage system H protein: BWQ92_02305, BWQ92_06165, BWQ92_09270.

## Serine biosynthesis, glycerate-3P => serine (module M00020, complete in this genome)
(1) 3-Phospho-D-glycerate => 3-Phosphonooxypyruvate. 3-Phospho-D-glycerate + NAD+ <=> 3-Phosphonooxypyruvate + NADH + H+ (R01513, EC 1.1.1.95). Catalysed by D-3-phosphoglycerate dehydrogenase / 2-oxoglutarate reductase: BWQ92_18865.
(2) 3-Phosphonooxypyruvate => O-Phospho-L-serine. O-Phospho-L-serine + 2-Oxoglutarate <=> 3-Phosphonooxypyruvate + L-Glutamate (R04173, EC 2.6.1.52). Catalysed by phosphoserine aminotransferase: BWQ92_06055.
(3) O-Phospho-L-serine => L-Serine. O-Phospho-L-serine + H2O <=> L-Serine + Orthophosphate (R00582, EC 3.1.3.3). Catalysed by phosphoserine phosphatase: BWQ92_21370.

## Cysteine biosynthesis, serine => cysteine (module M00021, complete in this genome)
(1) L-Serine => O-Acetyl-L-serine. L-Serine + Acetyl-CoA <=> O-Acetyl-L-serine + CoA (R00586, EC 2.3.1.30). Catalysed by serine O-acetyltransferase: BWQ92_19645.
(2) O-Acetyl-L-serine + Hydrogen sulfide => L-Cysteine. O-Acetyl-L-serine + Hydrogen sulfide <=> L-Cysteine + Acetate (R00897, EC 2.5.1.47). Catalysed by cysteine synthase: BWQ92_18335, BWQ92_19650.

## Phosphate acetyltransferase-acetate kinase pathway, acetyl-CoA => acetate (module M00579, complete in this genome)
(1) Acetyl-CoA <=> Acetyl phosphate. Acetyl-CoA + Orthophosphate <=> CoA + Acetyl phosphate (R00230, EC 2.3.1.8). Catalysed by phosphate acetyltransferase: BWQ92_14660.
(2) Acetyl phosphate <=> Acetate. ATP + Acetate <=> ADP + Acetyl phosphate (R00315, EC 2.7.2.1). Catalysed by acetate kinase: BWQ92_14665.

## Glycolysis (Embden-Meyerhof pathway), glucose => pyruvate (module M00001, partly present)
(1) alpha-D-Glucose => alpha-D-Glucose 6-phosphate. ATP + alpha-D-Glucose <=> ADP + alpha-D-Glucose 6-phosphate (R01786, EC 2.7.1.2). Catalysed by glucokinase: BWQ92_02260. Alternatively: Polyphosphate + alpha-D-Glucose <=> Polyphosphate + alpha-D-Glucose 6-phosphate (R02189, EC 2.7.1.63). Catalysed by polyphosphate glucokinase: BWQ92_02045.
(2) alpha-D-Glucose 6-phosphate <=> D-Fructose 6-phosphate. Reaction R13199 (BWQ92_21810), as in step 9 of module M00004.
(3) D-Fructose 6-phosphate => D-Fructose 1,6-bisphosphate. ATP + D-Fructose 6-phosphate <=> ADP + D-Fructose 1,6-bisphosphate (R00756, EC 2.7.1.11). Catalysed by ATP-dependent phosphofructokinase / diphosphate-dependent phosphofructokinase: BWQ92_09835, BWQ92_16380.
(4) D-Fructose 1,6-bisphosphate <=> Glycerone phosphate + D-Glyceraldehyde 3-phosphate. Reaction R01068. No gene is listed for this step.
(5) Glycerone phosphate <=> D-Glyceraldehyde 3-phosphate. Reaction R01015 (BWQ92_21840), as in step 1 of module M00002.
(6) D-Glyceraldehyde 3-phosphate <=> 3-Phospho-D-glyceroyl phosphate. Reaction R01061 (BWQ92_09830, BWQ92_19695, BWQ92_21850), as in step 2 of module M00002.
(7) 3-Phospho-D-glyceroyl phosphate <=> 3-Phospho-D-glycerate. Reaction R01512 (BWQ92_21845), as in step 3 of module M00002.
(8) 3-Phospho-D-glycerate <=> 2-Phospho-D-glycerate. Reaction R01518 (BWQ92_06780), as in step 4 of module M00002.
(9) 2-Phospho-D-glycerate <=> Phosphoenolpyruvate. Reaction R00658 (BWQ92_04070), as in step 5 of module M00002.
(10) Phosphoenolpyruvate => Pyruvate. Reaction R00200 (BWQ92_01455), as in step 6 of module M00002.

## Semi-phosphorylative Entner-Doudoroff pathway, gluconate => glycerate-3P (module M00308, partly present)
(1) D-Gluconic acid => 2-Dehydro-3-deoxy-D-gluconate. Reaction R01538. No gene is listed for this step.
(2) 2-Dehydro-3-deoxy-D-gluconate => 2-Dehydro-3-deoxy-6-phospho-D-gluconate. ATP + 2-Dehydro-3-deoxy-D-gluconate <=> ADP + 2-Dehydro-3-deoxy-6-phospho-D-gluconate (R01541, EC 2.7.1.45). Catalysed by 2-dehydro-3-deoxygluconokinase: BWQ92_13400, BWQ92_22900.
(3) 2-Dehydro-3-deoxy-6-phospho-D-gluconate <=> D-Glyceraldehyde 3-phosphate + Pyruvate (R05605, EC 4.1.2.14). Catalysed by 2-dehydro-3-deoxyphosphogluconate aldolase / (4S)-4-hydroxy-2-oxoglutarate aldolase: BWQ92_13405, BWQ92_22885.
(4) D-Glyceraldehyde 3-phosphate <=> 3-Phospho-D-glyceroyl phosphate. Reaction R01061 (BWQ92_09830, BWQ92_19695, BWQ92_21850), as in step 2 of module M00002.
(5) 3-Phospho-D-glyceroyl phosphate <=> 3-Phospho-D-glycerate. Reaction R01512 (BWQ92_21845), as in step 3 of module M00002.

## Formaldehyde assimilation, ribulose monophosphate pathway (module M00345, partly present)
(1) D-Ribulose 5-phosphate + Formaldehyde <=> D-arabino-Hex-3-ulose 6-phosphate (R05338, EC 4.1.2.43). Catalysed by 3-hexulose-6-phosphate synthase: BWQ92_06605, BWQ92_09770, BWQ92_12695.
(2) D-arabino-Hex-3-ulose 6-phosphate <=> D-Fructose 6-phosphate (R05339, EC 5.3.1.27). Catalysed by 6-phospho-3-hexuloisomerase: BWQ92_09775.
(3) D-Fructose 6-phosphate => D-Fructose 1,6-bisphosphate. Reaction R00756 (BWQ92_09835, BWQ92_16380), as in step 3 of module M00001.
(4) D-Fructose 1,6-bisphosphate <=> D-Glyceraldehyde 3-phosphate. Reaction R01068. No gene is listed for this step.

## Glyoxylate cycle (module M00012, partly present)
(1) Acetyl-CoA + Oxaloacetate <=> Citrate. Reaction R00351 (BWQ92_17340, BWQ92_00090, BWQ92_02395), as in step 1 of module M00009.
(2) Citrate => cis-Aconitate. Reaction R01325 (acnA, BWQ92_06570), as in step 2 of module M00009.
(3) cis-Aconitate => Isocitrate. Reaction R01900 (acnA, BWQ92_06570), as in step 2 of module M00009.
(4) Isocitrate => Glyoxylate. Isocitrate <=> Succinate + Glyoxylate (R00479, EC 4.1.3.1). Catalysed by isocitrate/methylisocitrate lyase: BWQ92_07305.
(5) Acetyl-CoA + Glyoxylate <=> (S)-Malate. (S)-Malate + CoA <=> Acetyl-CoA + H2O + Glyoxylate (R00472, EC 2.3.3.9). Catalysed by malate synthase: BWQ92_07310, BWQ92_13865.
(6) (S)-Malate <=> Oxaloacetate. Reaction R00342. No gene is listed for this step.

## Further reactions
* Acetyl-CoA => Malonyl-CoA. ATP + Acetyl-CoA + HCO3- <=> ADP + Orthophosphate + Malonyl-CoA (R00742, EC 6.4.1.2). Catalysed by acetyl-CoA/propionyl-CoA/long-chain acyl-CoA carboxylase, biotin carboxylase, biotin carboxyl carrier protein: BWQ92_03525, BWQ92_13520.
* Propanoyl-CoA => (S)-Methylmalonyl-CoA. ATP + Propanoyl-CoA + HCO3- <=> ADP + Orthophosphate + (S)-Methylmalonyl-CoA (R01859, EC 6.4.1.3). Catalysed by acetyl-CoA/propionyl-CoA/long-chain acyl-CoA carboxylase, biotin carboxylase, biotin carboxyl carrier protein: BWQ92_03525, BWQ92_13520; propionyl-CoA/long-chain acyl-CoA carboxylase carboxyl transferase subunit: BWQ92_03480.
* Crotonoyl-CoA <=> (S)-3-Hydroxybutanoyl-CoA. (S)-3-Hydroxybutanoyl-CoA <=> Crotonoyl-CoA + H2O (R03026, EC 4.2.1.150). Catalysed by short-chain-enoyl-CoA hydratase: BWQ92_10050, BWQ92_14560.
* Acetoacetyl-CoA <=> Acetyl-CoA. 2 Acetyl-CoA <=> CoA + Acetoacetyl-CoA (R00238, EC 2.3.1.9). Catalysed by acetyl-CoA C-acetyltransferase: BWQ92_04000, BWQ92_16465, BWQ92_21230, BWQ92_21735.
* Phosphoenolpyruvate => Oxaloacetate. Orthophosphate + Oxaloacetate <=> H2O + Phosphoenolpyruvate + CO2 (R00345, EC 4.1.1.31). Catalysed by phosphoenolpyruvate carboxylase: BWQ92_07170.
* D-Fructose 1,6-bisphosphate => D-Fructose 6-phosphate. D-Fructose 1,6-bisphosphate + H2O <=> D-Fructose 6-phosphate + Orthophosphate (R00762, EC 3.1.3.11). Catalysed by fructose-1,6-bisphosphatase II: BWQ92_03885.
* Pyruvate => Oxaloacetate. ATP + Pyruvate + HCO3- <=> ADP + Orthophosphate + Oxaloacetate (R00344, EC 6.4.1.1). Catalysed by pyruvate carboxylase: BWQ92_02275.
* Hydrogen peroxide => Oxygen. 2 Hydrogen peroxide <=> Oxygen + 2 H2O (R00009, EC 1.11.1.6). Catalysed by catalase: BWQ92_04300.
* Glycine => L-Serine. 5,10-Methylenetetrahydrofolate + Glycine + H2O <=> Tetrahydrofolate + L-Serine (R00945, EC 2.1.2.1). Catalysed by glycine hydroxymethyltransferase: BWQ92_04200, BWQ92_06160, BWQ92_12755.
* (S)-Malate <=> Pyruvate. (S)-Malate + NAD+ <=> Pyruvate + CO2 + NADH + H+ (R00214, EC 1.1.1.38). Catalysed by malate dehydrogenase (oxaloacetate-decarboxylating): BWQ92_11180, BWQ92_13870.
* Acetate => Acetyl-CoA. ATP + Acetate + CoA <=> AMP + Diphosphate + Acetyl-CoA (R00235, EC 6.2.1.1). Catalysed by acetyl-CoA synthetase: BWQ92_07605, BWQ92_07755, BWQ92_14115.
* Formate + Tetrahydrofolate => 10-Formyltetrahydrofolate. Tetrahydrofolate + Formate + ATP <=> ADP + Orthophosphate + 10-Formyltetrahydrofolate (R00943, EC 6.3.4.3). Catalysed by formate--tetrahydrofolate ligase: BWQ92_16870.
* 10-Formyltetrahydrofolate => 5,10-Methenyltetrahydrofolate. 5,10-Methenyltetrahydrofolate + H2O <=> 10-Formyltetrahydrofolate + H+ (R01655, EC 3.5.4.9). Catalysed by methylenetetrahydrofolate dehydrogenase (NADP+) / methenyltetrahydrofolate cyclohydrolase: BWQ92_04195, BWQ92_12620; methenyltetrahydrofolate cyclohydrolase: BWQ92_12625.
* 5,10-Methenyltetrahydrofolate => 5,10-Methylenetetrahydrofolate. 5,10-Methylenetetrahydrofolate + NADP+ <=> 5,10-Methenyltetrahydrofolate + NADPH (R01220, EC 1.5.1.5). Catalysed by methylenetetrahydrofolate dehydrogenase (NADP+) / methenyltetrahydrofolate cyclohydrolase: BWQ92_04195, BWQ92_12620.
* 5,10-Methylenetetrahydrofolate => 5-Methyltetrahydrofolate. 5-Methyltetrahydrofolate + NAD+ <=> 5,10-Methylenetetrahydrofolate + NADH + H+ (R07168, EC 1.5.1.54). Catalysed by methylenetetrahydrofolate reductase (NADH): BWQ92_09245, BWQ92_20015.
* Propanoyl-CoA => Propenoyl-CoA. Propanoyl-CoA + Oxygen <=> Propenoyl-CoA + Hydrogen peroxide (R12356, EC 1.3.3.6). Catalysed by acyl-CoA oxidase: BWQ92_21240.
* 3-Oxopropanoate => Acetyl-CoA. 3-Oxopropanoate + CoA + NAD+ <=> Acetyl-CoA + CO2 + NADH + H+ (R00705, EC 1.2.1.18, 1.2.1.27). Catalysed by malonate-semialdehyde dehydrogenase (acetylating) / methylmalonate-semialdehyde dehydrogenase: BWQ92_03270, BWQ92_05880, BWQ92_07805, BWQ92_09615.
* 3-Oxopropanoate => Acetyl-CoA. 3-Oxopropanoate + CoA + NADP+ <=> Acetyl-CoA + CO2 + NADPH + H+ (R00706, EC 1.2.1.18). Catalysed by malonate-semialdehyde dehydrogenase (acetylating) / methylmalonate-semialdehyde dehydrogenase: BWQ92_03270, BWQ92_05880, BWQ92_07805, BWQ92_09615.
* D-Ribose 5-phosphate <=> 5-Phospho-alpha-D-ribose 1-diphosphate. ATP + D-Ribose 5-phosphate <=> AMP + 5-Phospho-alpha-D-ribose 1-diphosphate (R01049, EC 2.7.6.1). Catalysed by ribose-phosphate pyrophosphokinase: BWQ92_03680.
* 2-Oxoglutarate <=> L-Glutamate. L-Glutamate + NADP+ + H2O <=> 2-Oxoglutarate + Ammonia + NADPH + H+ (R00248, EC 1.4.1.3). Catalysed by glutamate dehydrogenase (NAD(P)+): BWQ92_06300.
* Pyruvate => Acetyl-CoA. Pyruvate + CoA + NAD+ <=> Acetyl-CoA + CO2 + NADH + H+ (R00209, EC 1.2.1.104). Catalysed by pyruvate dehydrogenase E1 component: BWQ92_19575; dihydrolipoyl dehydrogenase: BWQ92_00945, BWQ92_01920; pyruvate dehydrogenase E2 component (dihydrolipoyllysine-residue acetyltransferase): BWQ92_01925.
* Butanoyl-CoA => Crotonoyl-CoA. Butanoyl-CoA + FAD <=> FADH2 + Crotonoyl-CoA (R01175, EC 1.3.3.6). Catalysed by acyl-CoA oxidase: BWQ92_21240.
* (S)-3-Hydroxybutanoyl-CoA <=> Acetoacetyl-CoA. (S)-3-Hydroxybutanoyl-CoA + NADP+ <=> Acetoacetyl-CoA + NADPH + H+ (R01976, EC 1.1.1.157). Catalysed by 3-hydroxybutyryl-CoA dehydrogenase: BWQ92_05650, BWQ92_09290, BWQ92_14565.
* 2-Oxoglutarate => Succinyl-CoA. 2-Oxoglutarate + CoA + NAD+ <=> Succinyl-CoA + CO2 + NADH + H+ (R08549, EC 1.2.1.105). Catalysed by dihydrolipoyl dehydrogenase: BWQ92_00945, BWQ92_01920; multifunctional 2-oxoglutarate metabolism enzyme: kgd.
* alpha-D-Glucose 6-phosphate <=> beta-D-Fructose 6-phosphate (R02740, EC 5.3.1.9). Catalysed by glucose-6-phosphate isomerase: BWQ92_21810.
* L-Serine => Ammonia + Pyruvate. L-Serine <=> Pyruvate + Ammonia (R00220, EC 4.3.1.17, 4.3.1.19). Catalysed by L-serine dehydratase: BWQ92_06155, BWQ92_09275, BWQ92_12780; threonine dehydratase: BWQ92_03970.
* Formate => CO2. Formate + NAD+ <=> H+ + CO2 + NADH (R00519, EC 1.17.1.9). Catalysed by formate dehydrogenase major subunit: BWQ92_17235, BWQ92_17240; formate dehydrogenase iron-sulfur subunit: BWQ92_17245.
* D-Gluconic acid => 6-Phospho-D-gluconate. ATP + D-Gluconic acid <=> ADP + 6-Phospho-D-gluconate (R01737, EC 2.7.1.12). Catalysed by gluconokinase: BWQ92_04660, BWQ92_05375, BWQ92_13350.
* Formaldehyde => Formate. Formaldehyde + NAD+ + H2O <=> Formate + NADH + H+ (R00604, EC 1.2.1.46). Catalysed by glutathione-independent formaldehyde dehydrogenase: BWQ92_05505, BWQ92_22705.
* Formaldehyde => Formate. S-(Hydroxymethyl)glutathione + NAD+ <=> S-Formylglutathione + NADH + H+ (R06983, EC 1.1.1.284). Catalysed by S-(hydroxymethyl)glutathione dehydrogenase / alcohol dehydrogenase: BWQ92_22770.

## Modules complete in this genome
* Serine biosynthesis, glycerate-3P => serine (M00020)
* Cysteine biosynthesis, serine => cysteine (M00021)
* Citrate cycle, first carbon oxidation, oxaloacetate => 2-oxoglutarate (M00010)
* Citrate cycle, second carbon oxidation, 2-oxoglutarate => oxaloacetate (M00011)
* Glycolysis, core module involving three-carbon compounds (M00002)
* Pentose phosphate pathway (Pentose phosphate cycle) (M00004)
* PRPP biosynthesis, ribose-5P => PRPP (M00005)
* Pentose phosphate pathway, oxidative phase, glucose-6P => ribulose-5P (M00006)
* Pentose phosphate pathway, non-oxidative phase, fructose-6P => ribose-5P (M00007)
* Citrate cycle (TCA cycle, Krebs cycle) (M00009)
* Glycine cleavage system (M00621)
* Phosphate acetyltransferase-acetate kinase pathway, acetyl-CoA => acetate (M00579)
* Pyruvate oxidation, pyruvate => acetyl-CoA (M00307)
* Methylcitrate cycle (M00982)
